glycerophosphodiester degradation in Enterobacter hormaechei
Subsystem of Enterobacter-Hormaechei (paromita98/RECONSTRUCTION-OF-GENOME-SCALE-METABOLIC-MODEL), a genome-scale metabolic model of Enterobacter hormaechei. It holds 12 reactions and 4 genes.

- H2O + Glycerophosphocholine -> H+ + Choline + Glycerol-3-phosphate in the cytosol. sn-Glycero-3-phosphocholine glycerophosphohydrolase (EC 3.1.4.46), encoded by NZ_CP035385_1_3250512_3249520.
- Glycerol-3-phosphate + Menaquinone 7 -> Glycerone-phosphate + mql7 in the cytosol. glycerol-3-phosphate dehydrogenase (menaquinone 7) (EC 1.1.5.3), encoded by NZ_CP035385_1_3252181_3253797 and NZ_CP035385_1_3253799_3254974 and NZ_CP035385_1_3255013_3256179.
- Glycerol-3-phosphate + Ubiquinone-8 -> Glycerone-phosphate + Ubiquinol-8 in the cytosol. sn-glycerol 3-phosphate:ubiquinone-8 oxidoreductase (EC 1.1.5.3), encoded by NZ_CP035385_1_3252181_3253797 and NZ_CP035385_1_3253799_3254974 and NZ_CP035385_1_3255013_3256179.
- Glycerol-3-phosphate + Menaquinone 8 -> Glycerone-phosphate + Menaquinol 8 in the cytosol. glycerol-3-phosphate dehydrogenase (menaquinone-8) (EC 1.1.5.3), encoded by NZ_CP035385_1_3252181_3253797 and NZ_CP035385_1_3253799_3254974 and NZ_CP035385_1_3255013_3256179.
- Glycerol-3-phosphate + 2-Demethylmenaquinone 8 -> Glycerone-phosphate + 2-Demethylmenaquinol 8 in the cytosol. anaerobic glycerol-3-phosphate dehydrogenase (EC 1.1.5.3), encoded by NZ_CP035385_1_3252181_3253797 and NZ_CP035385_1_3253799_3254974 and NZ_CP035385_1_3255013_3256179.
- Glycerol-3-phosphate + methylmenaquinone 7 -> Glycerone-phosphate + methymenaquinol 7 in the cytosol. glycerol-3-phosphate dehydrogenase (methylmenaquinone 7) (EC 1.1.5.3), encoded by NZ_CP035385_1_3252181_3253797 and NZ_CP035385_1_3253799_3254974 and NZ_CP035385_1_3255013_3256179.
- Glycerol-3-phosphate + Q -> Glycerone-phosphate + QH2 in the cytosol. sn-glycerol 3-phosphate:ubiquinone oxidoreductase (EC 1.1.5.3), encoded by NZ_CP035385_1_3252181_3253797 and NZ_CP035385_1_3253799_3254974 and NZ_CP035385_1_3255013_3256179.
- Glycerol-3-phosphate + Chinone -> Glycerone-phosphate + Quinol in the cytosol. sn-glycerol 3-phosphate:quinone oxidoreductase (EC 1.1.5.3), encoded by NZ_CP035385_1_3252181_3253797 and NZ_CP035385_1_3253799_3254974 and NZ_CP035385_1_3255013_3256179.
- H2O + sn-glycero-3-Phospho-1-inositol -> H+ + Glycerol-3-phosphate + L-Inositol in the cytosol. 1-(sn-glycero-3-phospho)-1D-myo-inositol glycerophosphohydrolase (EC 3.1.4.46), encoded by NZ_CP035385_1_3250512_3249520.
- H2O + Glycerophosphoethanolamine -> H+ + Glycerol-3-phosphate + Aminoethanol in the cytosol. sn-Glycero-3-phosphoethanolamine glycerophosphohydrolase (EC 3.1.4.46), encoded by NZ_CP035385_1_3250512_3249520.
- H2O + Glycerophosphoserine -> H+ + L-Serine + Glycerol-3-phosphate in the cytosol. Glycerophosphodiester phosphodiesterase (Glycerophosphoserine) (EC 3.1.4.46), encoded by NZ_CP035385_1_3250512_3249520.
- H2O + Glycerophosphoglycerol -> H+ + Glycerol-3-phosphate + Glycerol in the cytosol. Glycerophosphodiester phosphodiesterase (Glycerophosphoglycerol) (EC 3.1.4.46), encoded by NZ_CP035385_1_3250512_3249520.

Genes: NZ_CP035385_1_3250512_3249520, NZ_CP035385_1_3252181_3253797, NZ_CP035385_1_3253799_3254974, NZ_CP035385_1_3255013_3256179